De Novo Triacylglycerol Biosynthesis TG(18:4(6Z,9Z,12Z,15Z)/20:4(5Z,8Z,11Z,14Z)/22:0) (SMP0091381, PW092401)

Organism: Rattus norvegicus
Category: Metabolic

Description:
A triglyceride (TG, triacylglycerol, TAG, or triacylglyceride) is an ester derived from glycerol and three fatty acids. Triglycerides are the main constituents of body fat in humans and other animals, as well as vegetable fat. They are also present in the blood to enable the bidirectional transference of adipose fat and blood glucose from the liver, and are a major component of human skin oils (Wikipedia). De novo biosynthesis of triglycerides is also known as the phosphatidic acid pathway, and it is mainly associated with the liver and adipose tissue. All membrane-localized enzymes are coloured dark green in the image. First, dihydroxyacetone phosphate (or glycerone phosphate) from glycolysis is used by the cytosolic enzyme glycerol-3-phosphate dehydrogenase [NAD(+)] to synthesize sn-glycerol 3-phosphate. Second, the mitochondrial outer membrane enzyme glycerol-3-phosphate acyltransferase esterifies an acyl-group to the sn-1 position of sn-glycerol 3-phosphate to form 1-acyl-sn-glycerol 3-phosphate (lysophosphatidic acid or LPA). The next three steps are localized to the endoplasmic reticulum membrane. The enzyme 1-acyl-sn-glycerol-3-phosphate acyltransferase converts LPA into phosphatidic acid (1,2-diacyl-sn-glycerol 3-phosphate) by esterifying an acyl-group to the sn-2 position of the glycerol backbone. Next, magnesium-dependent phosphatidate phosphatase catalyzes the conversion of phosphatidic acid into diacylglycerol. Last, the enzyme diacylglycerol O-acyltransferase synthesizes triacylglycerol from diacylglycerol and a fatty acyl-CoA.

Reactions and transport:
1. NADH + Dihydroxyacetone phosphate + Hydrogen Ion => NAD + Glycerol 3-phosphate; catalysed by Glycerol-3-phosphate dehydrogenase [NAD(+)], cytoplasmic (Gpd1l)
2. Glycerol 3-phosphate + Stearidonoyl-CoA => Coenzyme A + LPA(18:4(6Z,9Z,12Z,15Z)/0:0); catalysed by Glycerol-3-phosphate acyltransferase 2, mitochondrial (Gpat2)
3. Transport: LPA(18:4(6Z,9Z,12Z,15Z)/0:0) [Mitochondrial Outer Membrane] => LPA(18:4(6Z,9Z,12Z,15Z)/0:0) [Endoplasmic Reticulum Membrane]
4. Arachidonyl-CoA + LPA(18:4(6Z,9Z,12Z,15Z)/0:0) => Coenzyme A + PA(18:4(6Z,9Z,12Z,15Z)/20:4(5Z,8Z,11Z,14Z)); catalysed by 1-acylglycerol-3-phosphate O-acyltransferase 1
5. Water + PA(18:4(6Z,9Z,12Z,15Z)/20:4(5Z,8Z,11Z,14Z)) => DG(18:4(6Z,9Z,12Z,15Z)/20:4(5Z,8Z,11Z,14Z)/0:0) + Phosphate; catalysed by Lipin 2
6. DG(18:4(6Z,9Z,12Z,15Z)/20:4(5Z,8Z,11Z,14Z)/0:0) + Docosanoyl-CoA => Coenzyme A + TG(18:4(6Z,9Z,12Z,15Z)/20:4(5Z,8Z,11Z,14Z)/22:0); catalysed by Diacylglycerol O-acyltransferase (Dgat1)

Linked pathways:
Glycolysis via Dihydroxyacetone phosphate

Proteins:
Glycerol-3-phosphate dehydrogenase [NAD(+)] (Gpd1l, D3ZAP9); Glycerol-3-phosphate acyltransferase 2, mitochondrial (Gpat2, D3ZI76); 1-acylglycerol-3-phosphate O-acyltransferase 1; Lipin 2; Diacylglycerol O-acyltransferase 1 (Dgat1, Q9ERM3)

Metabolites:
Arachidonyl-CoA; Coenzyme A; DG(18:4(6Z,9Z,12Z,15Z)/20:4(5Z,8Z,11Z,14Z)/0:0); Dihydroxyacetone phosphate; Docosanoyl-CoA; Glycerol 3-phosphate; Hydrogen Ion; LPA(18:4(6Z,9Z,12Z,15Z)/0:0); NAD; NADH; PA(18:4(6Z,9Z,12Z,15Z)/20:4(5Z,8Z,11Z,14Z)); Phosphate; Stearidonoyl-CoA; TG(18:4(6Z,9Z,12Z,15Z)/20:4(5Z,8Z,11Z,14Z)/22:0); Water